A KEGG organism pathway
Organism: Rhodococcus sp. M8-35 (Prokaryotes > Bacteria > Actinomycetota > Rhodococcus)
Derived from the reference map by orthology, which does not show that the pathway is active here.
Only part of this genome's gene assignments is listed here.

## Reactions
- Chloroacetaldehyde => Chloroacetic acid. Chloroacetaldehyde + NAD+ + H2O <=> Chloroacetic acid + NADH + H+ (R05286, EC 1.2.1.3). Catalysed by aldehyde dehydrogenase (NAD+): QWU03_23575.
- trans-3-Chloro-2-propene-1-ol => trans-3-Chloroallyl aldehyde. trans-3-Chloro-2-propene-1-ol + NAD+ <=> trans-3-Chloroallyl aldehyde + NADH + H+ (R05233, EC 1.1.1.1). Catalysed by acetaldehyde dehydrogenase / alcohol dehydrogenase: adhE (QWU03_04485).
- trans-3-Chloroallyl aldehyde => trans-3-Chloroacrylic acid. trans-3-Chloroallyl aldehyde + H2O <=> trans-3-Chloroacrylic acid + 2 H+ (R05237, EC 1.2.1.3). Catalysed by aldehyde dehydrogenase (NAD+): QWU03_23575.
- cis-3-Chloro-2-propene-1-ol => cis-3-Chloroallyl aldehyde. cis-3-Chloro-2-propene-1-ol + NAD+ <=> cis-3-Chloroallyl aldehyde + NADH + H+ (R05234, EC 1.1.1.1). Catalysed by acetaldehyde dehydrogenase / alcohol dehydrogenase: adhE.
- cis-3-Chloroallyl aldehyde => cis-3-Chloroacrylic acid. cis-3-Chloroallyl aldehyde + H2O <=> cis-3-Chloroacrylic acid + 2 H+ (R05238, EC 1.2.1.3). Catalysed by aldehyde dehydrogenase (NAD+): QWU03_23575.

Name of this pathway: Chloroalkane and chloroalkene degradation - Rhodococcus sp. M8-35
KEGG pathway rhmz00625
Class: Metabolism > Xenobiotics biodegradation and metabolism
